49319.0 (lanl/friendlyNets): Reactions with no subsystem (part 1 of 2)
Organism: Rubrobacter xylanophilus
240 reactions and 216 genes.

reaction | equation | compartment | EC | gene rule | PMID
FACOAL160(ISO) | CoA + fa6 + ATP => AMP + fa6coa + PPi | cytosol | 6.2.1.3 | WP_143527489.1 or WP_143527737.1 or WP_197735560.1 or WP_143527855.1 or WP_197735559.1 or WP_197735583.1 or WP_244299771.1 or WP_143527260.1 or WP_143527767.1 | -
DNA replication | => DNA replication | cytosol | - | (WP_143527377.1 and WP_143528519.1 and WP_143528466.1 and WP_197735529.1 and WP_143528480.1 and WP_143526991.1 and WP_143528515.1 and WP_143527662.1 and WP_143527016.1 and WP_143527061.1 and WP_143528514.1 and WP_143526992.1 and WP_143528518.1 and WP_143526939.1 and WP_143527374.1 and WP_143527841.1) or WP_143527047.1 or WP_143527133.1 | -
biomass | 0.0251172 Phosphatidylglycerol dioctadecanoyl + 0.00309563 Stearoyllipoteichoic acid (n=24), linked, glucose substituted + 0.0251172 Stearoylcardiolipin (B. subtilis) + 0.00309563 tcam + 0.00719528 Ca2+ + 0.00309563 Stearoyllipoteichoic acid (n=24), linked, D-alanine substituted + 0.00719528 Cl- + 0.0116907 dGTP + 0.00719528 S-Adenosyl-L-methionine + 0.409331 Glycine + 0.176189 L-Phenylalanine + RNA transcription + Protein biosynthesis + 0.00719528 Siroheme + 0.161028 L-Proline + 0.00719528 Calomide + 0.00719528 Mn2+ + 0.00719528 Tetrahydrofolate + 0.00719528 FAD + 0.0544956 L-Tryptophan + 0.0151845 TTP + 0.0424026 GTP + 0.00309563 glycerol teichoic acid (n=45), linked, unsubstituted + 0.11104 L-Tyrosine + 0.186842 L-Threonine + 0.00309563 Stearoyllipoteichoic acid (n=24), linked, unsubstituted + 0.267561 L-Alanine + 0.00719528 Sulfate + 0.0261242 CTP + 0.261005 L-Glutamine + 0.0251172 phosphatidylethanolamine dioctadecanoyl + 41.2914 ATP + 0.00719528 NADP + 0.056954 L-Cysteine + 0.00719528 Fe2+ + 0.00719528 BIOT + 0.193398 L-Arginine + 0.00719528 Heme + 0.00719528 Putrescine + 0.34746 L-Leucine + 0.00719528 UDP-N-acetylglucosamine + 0.00719528 CoA + 0.00719528 ACP + 0.00719528 Spermidine + 0.00309563 Stearoyllipoteichoic acid (n=24), linked, N-acetyl-D-glucosamine + 0.148326 L-Aspartate + 0.00719528 TPP + 0.00309563 glycerol teichoic acid (n=45), linked, D-ala substituted + 0.00719528 Mg + 0.00309563 Bactoprenyl diphosphate + 0.00719528 NAD + DNA replication + 0.261005 L-Glutamate + 0.00309563 Peptidoglycan polymer (n subunits) + 0.0151845 dATP + 0.00719528 FMN + 0.00719528 K+ + 0.216753 L-Serine + 0.00719528 GSH + 0.00719528 Zn2+ + 0.00719528 Menaquinone 8 + 0.307716 L-Valine + 0.148326 L-Asparagine + 41.257 H+ + 0.0819482 L-Histidine + 0.113498 L-Methionine + 0.0116907 dCTP + 0.00719528 Riboflavin + 0.270429 L-Isoleucine + 0.0282247 UTP + 0.00719528 5-Methyltetrahydrofolate + 0.00719528 fe3 + 0.323695 L-Lysine + 0.00719528 10-Formyltetrahydrofolate + 0.00309563 glycerol teichoic acid (n=45), linked, glucose substituted + 0.00719528 Ubiquinone-8 + 0.00719528 Co2+ + 0.00719528 Cu2+ + 0.00719528 Pyridoxal phosphate + 0.00719528 2-Demethylmenaquinone 8 => Biomass + 0.00719528 Cobinamide + 41.2498 Phosphate + 0.00719528 apo-ACP + 0.00719528 Dimethylbenzimidazole + 41.257 ADP + 0.0123825 Peptidoglycan polymer (n-1 subunits) + 45.354 H2O + 0.184897 PPi | cytosol | - | - | -
Teichoic acid (glucose substituted) export | Prenol-45n teichoic acid-glucose substituted + Peptidoglycan polymer (n-1 subunits) <=> glycerol teichoic acid (n=45), linked, glucose substituted + H+ + Undecaprenylphosphate | cytosol | 3.6.3.40 | WP_172620840.1 | -
Teichoic acid (unsubstituted) export | Prenol-45n teichoic acid + Peptidoglycan polymer (n-1 subunits) <=> glycerol teichoic acid (n=45), linked, unsubstituted + H+ + Undecaprenylphosphate | cytosol | 3.6.3.40 | WP_172620840.1 | -
Teichoic acid (D-alanine substituted) export | Prenol-45n teichoic acid-alanine substituted + Peptidoglycan polymer (n-1 subunits) <=> glycerol teichoic acid (n=45), linked, D-ala substituted + H+ + Undecaprenylphosphate | cytosol | 3.6.3.40 | WP_172620840.1 | -
Peptidoglycan subunit synthesis | Undecaprenyl-diphospho-N-acetylmuramoyl--N-acetylglucosamine-L-ala-D-glu-meso-2-6-diaminopimeloyl-D-ala-D-ala + Peptidoglycan polymer (n-1 subunits) <=> Bactoprenyl diphosphate + Peptidoglycan polymer (n subunits) | cytosol | - | WP_172620647.1 or WP_143527676.1 or WP_143526688.1 | -
aminopeptidase | gly-asp-L + H2O <=> Glycine + L-Aspartate | cytosol | 3.4.13.18 | WP_143527549.1 or WP_172620622.1 | -
Gly-Phe aminopeptidase | Gly-Phe + H2O <=> L-Phenylalanine + Glycine | cytosol | 3.4.11.2 | WP_143527549.1 or WP_172620622.1 | -
aminopeptidase | L-alanylglycine + H2O <=> L-Alanine + Glycine | cytosol | 3.4.13.18 | WP_143527549.1 or WP_172620622.1 | -
Gly-Try aminopeptidase | Gly-Tyr + H2O <=> L-Tyrosine + Glycine | cytosol | 3.4.11.2 | WP_143527549.1 or WP_172620622.1 | -
aminopeptidase | Gly-Gln + H2O <=> Glycine + L-Glutamine | cytosol | 3.4.13.18 | WP_143527549.1 or WP_172620622.1 | -
Gly-Cys aminopeptidase | Gly-Cys + H2O <=> Glycine + L-Cysteine | cytosol | 3.4.11.2 | WP_143527549.1 or WP_172620622.1 | -
methionyl aminopeptidase | gly-glu-L + H2O <=> L-Glutamate + Glycine | cytosol | - | WP_143527549.1 or WP_172620622.1 | -
10-Formyltetrahydrofolate:L-glutamate ligase (ADP-forming) | L-Glutamate + 10-Formyltetrahydrofolate + ATP => 10-Formyl-THF-L-glutamate + ADP + Phosphate + H+ | cytosol | 6.3.2.12, 6.3.2.17 | WP_143527076.1 and WP_143527076.1 | -
methionyl aminopeptidase | ala-L-glu-L + H2O <=> L-Glutamate + L-Alanine | cytosol | - | WP_143527549.1 or WP_172620622.1 | -
gamma-glutamyltranspeptidase family protein | L-Glutamate + H+ + L-3-Cyanoalanine => gamma-Glutamyl-3-aminopropiononitrile + H2O + CO2 | cytosol | 2.3.2.2 | WP_143526832.1 or WP_143528790.1 | -
methionyl aminopeptidase | ala-L-Thr-L + H2O <=> L-Threonine + L-Alanine | cytosol | - | WP_143527549.1 or WP_172620622.1 | -
aminopeptidase | Ala-Gln + H2O <=> L-Alanine + L-Glutamine | cytosol | 3.4.13.18 | WP_143527549.1 or WP_172620622.1 | -
aminopeptidase | ala-L-asp-L + H2O <=> L-Alanine + L-Aspartate | cytosol | 3.4.13.18 | WP_143527549.1 or WP_172620622.1 | -
aminopeptidase | Ala-His + H2O <=> L-Alanine + L-Histidine | cytosol | 3.4.13.18 | WP_143527549.1 or WP_172620622.1 | -
methionyl aminopeptidase | met-L-ala-L + H2O + H+ <=> L-Alanine + L-Methionine | cytosol | - | WP_143527549.1 or WP_172620622.1 | -
L-methionine:thioredoxin-disulfide S-oxidoreductase [L-methionine (R)-S-oxide-forming] | H2O + L-Methionine + trdox <=> L-Methionine (R)-S-oxide + trdrd | cytosol | 1.8.4.14 | WP_143527529.1 | -
O3-acetyl-L-serine:thiosulfate 2-amino-2-carboxyethyltransferase (reducing, L-cysteine-forming) | H2S2O3 + O-Acetyl-L-serine + trdrd => Sulfite + trdox + Acetate + H+ + L-Cysteine | cytosol | 2.5.1.47, 2.5.1.49 | WP_143526340.1 | -
peptide-methionine:thioredoxin-disulfide S-oxidoreductase | Peptide-L-methionine + H2O + trdox <=> Peptide-L-methionine (R)-S-oxide + trdrd | cytosol | 1.8.4.12 | WP_143529078.1 | -
AMP,sulfite:thioredoxin-disulfide oxidoreductase(adenosine-5'-phosphosulfate-forming) | APS + trdrd => AMP + H+ + Sulfite + trdox | cytosol | 1.8.4.10 | WP_143526539.1 | -
hydrogen peroxide reductase (thioredoxin) | H2O2 + trdrd => 2 H2O + trdox | cytosol | 1.11.1.- | WP_143527291.1 | -
aminopeptidase | Gly-Met + H2O <=> Glycine + L-Methionine | cytosol | 3.4.13.18 | WP_143527549.1 or WP_172620622.1 | -
Gly-Leu aminopeptidase | Gly-Leu + H2O <=> Glycine + L-Leucine | cytosol | 3.4.11.2 | WP_143527549.1 or WP_172620622.1 | -
methionyl aminopeptidase | gly-asn-L + H2O <=> Glycine + L-Asparagine | cytosol | - | WP_143527549.1 or WP_172620622.1 | -
O-Succinylbenzoyl-CoA 1,4-dihydroxy-2-naphthoate-lyase | Succinylbenzoyl-CoA => CoA + 1-4-Dihydroxy-2-naphthoate | cytosol | 4.1.3.36 | WP_143528220.1 | -
1-tetradecanoyl-sn-glycerol 3-phosphate O-acyltransferase (n-C14:0) | Myristoyl-ACP + 1-tetradecanoyl-sn-glycerol 3-phosphate + H+ => ACP + 1,2-ditetradecanoyl-sn-glycerol 3-phosphate | cytosol | 2.3.1.51 | WP_143526988.1 | -
acyl-[acyl-carrier-protein] synthetase  (n-C16:1) | hexadecenoate + ATP + ACP => Hexadecenoyl-ACP + PPi + AMP + 2 H+ | cytosol | 6.2.1.20 | WP_011564362.1 | -
laurate-[acyl-carrier-protein] ligase | ddca + ATP + ACP => PPi + AMP + H+ + Dodecanoyl-ACP | cytosol | 6.2.1.20 | WP_011564362.1 | -
glycerol-3-phosphate acyltransferase (C12:0) | Glycerol-3-phosphate + Dodecanoyl-ACP => 1-dodecanoyl-sn-glycerol 3-phosphate + ACP | cytosol | 2.3.1.15 | WP_011564362.1 | -
acyl-[acyl-carrier-protein] synthetase  (n-C14:1) | tetradecenoate + ATP + ACP => PPi + AMP + 2 H+ + Tetradecenoyl-ACP | cytosol | 6.2.1.20 | WP_011564362.1 | -
glycerol-3-phosphate acyltransferase (C14:1) | Tetradecenoyl-ACP + 2 H+ + Glycerol-3-phosphate => 1-tetradec-7-enoyl-sn-glycerol 3-phosphate + ACP | cytosol | 2.3.1.15 | WP_011564362.1 | -
CDP-diacylglycerol synthetase (n-C14:0) | CTP + 1,2-ditetradecanoyl-sn-glycerol 3-phosphate => PPi + H+ + CDP-1,2-ditetradecanoylglycerol | cytosol | 2.7.7.41 | WP_143526955.1 | -
Phosphatidylserine syntase (n-C14:0) | CDP-1,2-ditetradecanoylglycerol + L-Serine => phosphatidylserine ditetradecanoyl + CMP + 2 H+ | cytosol | 2.7.8.8 | WP_244299963.1 | -
Phosphatidylserine decarboxylase (n-C14:0) | 2 H+ + phosphatidylserine ditetradecanoyl => phosphatidylethanolamine ditetradecanoyl + CO2 | cytosol | 4.1.1.65 | WP_172620865.1 | -
Phosphatidylglycerol synthase (n-C14:0) | Glycerol-3-phosphate + CDP-1,2-ditetradecanoylglycerol <=> Phosphatidylglycerophosphate ditetradecanoyl + CMP | cytosol | 2.7.8.5 | WP_143526790.1 | -
isohexadecanoyl-phosphatidate cytidylyltransferase | 1,2-diisohexadecanoyl-sn-glycerol 3-phosphate + CTP => PPi + H+ + CDP-1,2-diisohexadecanoylglycerol | cytosol | 2.7.7.41 | WP_143526955.1 | -
isohexadecanoyl-CDPdiacylglycerol-serine O-phosphatidyltransferase | L-Serine + CDP-1,2-diisohexadecanoylglycerol => Diisohexadecanoylphosphatidylserine + CMP + 2 H+ | cytosol | 2.7.8.8 | WP_244299963.1 | -
isohexadecanoyl-phosphatidylserine decarboxylase | 2 H+ + Diisohexadecanoylphosphatidylserine => Diisohexadecanoylphosphatidylethanolamine + CO2 | cytosol | 4.1.1.65 | WP_172620865.1 | -
isohexadecanoyl-CDPdiacylglycerol:sn-glycerol-3-phosphate 3-phosphatidyltransferase | Glycerol-3-phosphate + CDP-1,2-diisohexadecanoylglycerol <=> Diisohexadecanoylphosphatidylglycerophosphate + CMP | cytosol | 2.7.8.5 | WP_143526790.1 | -
15-methyl-trans-hexa-dec-2-enoyl-ACP:NAD+ oxidoreductase (A-specific) | 15-methyl-trans-hexa-dec-2-enoyl-ACP + NADH + H+ => 15-methyl-hexa-decanoyl-ACP + NAD | cytosol | 1.3.1.0 | WP_143526443.1 | -
Methyltransferase | Tetrahydropteroyltri-L-glutamate + S-Adenosyl-L-methionine => 5-Methyltetrahydropteroyltri-L-glutamate + S-Adenosyl-homocysteine + H+ | cytosol | 2.1.1.- | WP_143526431.1 | -
Cobalt-precorrin-2 C(20)-methyltransferase | S-Adenosyl-L-methionine + 2 H+ + Cobalt-precorrin 2 <=> S-Adenosyl-homocysteine + Cobalt-precorrin 3 | cytosol | 2.1.1.151 | WP_143529058.1 | -
S-adenosyl-L-methionine:(E)-prop-1-ene-1,2,3-tricarboxylate 2'-O-methyltransferase | trans-Aconitate + S-Adenosyl-L-methionine <=> (E)-3-(Methoxycarbonyl)pent-2-enedioate + S-Adenosyl-homocysteine | cytosol | 2.1.1.144 | WP_197735490.1 | -
CDP-diacylglycerol synthetase (n-C14:1) | 1,2-ditetradec-7-enoyl-sn-glycerol 3-phosphate + CTP => CDP-1,2-ditetradec-7-enoylglycerol + PPi + H+ | cytosol | 2.7.7.41 | WP_143526955.1 | -
Phosphatidylglycerol synthase (n-C14:1) | Glycerol-3-phosphate + CDP-1,2-ditetradec-7-enoylglycerol <=> Phosphatidylglycerophosphate ditetradec-7-enoyl + CMP | cytosol | 2.7.8.5 | WP_143526790.1 | -
Phosphatidylserine syntase (n-C14:1) | L-Serine + CDP-1,2-ditetradec-7-enoylglycerol => CMP + 2 H+ + phosphatidylserine ditetradec-7-enoyl | cytosol | 2.7.8.8 | WP_244299963.1 | -
Phosphatidylserine decarboxylase (n-C14:1) | phosphatidylserine ditetradec-7-enoyl + 2 H+ => phosphatidylethanolamine ditetradec-7-enoyl + CO2 | cytosol | 4.1.1.65 | WP_172620865.1 | -
Glycerophosphodiester phosphodiesterase (Glycerophosphoglycerol) | Glycerophosphoglycerol + H2O => Glycerol + H+ + Glycerol-3-phosphate | cytosol | 3.1.4.46 | WP_143527408.1 or WP_143527499.1 | -
isopentadecanoyl-CDPdiacylglycerol:sn-glycerol-3-phosphate 3-phosphatidyltransferase | Glycerol-3-phosphate + CDP-1,2-diisopentadecanoylglycerol <=> Diisopentadecanoylphosphatidylglycerophosphate + CMP | cytosol | 2.7.8.5 | WP_143526790.1 | -
anteisopentadecanoyl-CDPdiacylglycerol:sn-glycerol-3-phosphate 3-phosphatidyltransferase | Glycerol-3-phosphate + CDP-1,2-dianteisopentadecanoylglycerol <=> Dianteisopentadecanoylphosphatidylglycerophosphate + CMP | cytosol | 2.7.8.5 | WP_143526790.1 | -
Phosphatidylglycerol synthase (n-C16:0) | CDP-1,2-dihexadecanoylglycerol + Glycerol-3-phosphate <=> Phosphatidylglycerophosphate dihexadecanoyl + CMP | cytosol | 2.7.8.5 | WP_143526790.1 | -
Phosphatidylglycerol synthase (n-C18:1) | CDP-1,2-dioctadec-11-enoylglycerol + Glycerol-3-phosphate <=> Phosphatidylglycerophosphate dioctadec-11-enoyl + CMP | cytosol | 2.7.8.5 | WP_143526790.1 | -
Phosphatidylglycerol synthase (n-C18:0) | Glycerol-3-phosphate + CDP-1,2-dioctadecanoylglycerol <=> Phosphatidylglycerophosphate dioctadecanoyl + CMP | cytosol | 2.7.8.5 | WP_143526790.1 | -
phosphatidylglycerol phosphate phosphatase (n-C18:0) | H2O + Phosphatidylglycerophosphate dioctadecanoyl => Phosphate + H+ + Phosphatidylglycerol dioctadecanoyl | cytosol | 3.1.3.27 | - | -
stearoyl-cardiolipin synthase | 2 Phosphatidylglycerol dioctadecanoyl => Glycerol + Stearoylcardiolipin (B. subtilis) | cytosol | - | - | -
Glycerophosphodiester phosphodiesterase (Glycerophosphoserine) | Glycerophosphoserine + H2O <=> L-Serine + H+ + Glycerol-3-phosphate | cytosol | 3.1.4.46 | WP_143527408.1 or WP_143527499.1 | -
isotetradecanoyl-CDPdiacylglycerol-serine O-phosphatidyltransferase | CDP-1,2-diisotetradecanoylglycerol + L-Serine => Diisotetradecanoylphosphatidylserine + CMP + 2 H+ | cytosol | 2.7.8.8 | WP_244299963.1 | -
isotetradecanoyl-phosphatidylserine decarboxylase | 2 H+ + Diisotetradecanoylphosphatidylserine => Diisotetradecanoylphosphatidylethanolamine + CO2 | cytosol | 4.1.1.65 | WP_172620865.1 | -
Phosphatidylserine syntase (n-C16:1) | CDP-1,2-dihexadec-9-enoylglycerol + L-Serine => phosphatidylserine dihexadec-9-enoyl + CMP + 2 H+ | cytosol | 2.7.8.8 | WP_244299963.1 | -
Phosphatidylserine decarboxylase (n-C16:1) | 2 H+ + phosphatidylserine dihexadec-9-enoyl => phosphatidylethanolamine dihexadec-9enoyl + CO2 | cytosol | 4.1.1.65 | WP_172620865.1 | -
anteisopentadecanoyl-CDPdiacylglycerol-serine O-phosphatidyltransferase | CDP-1,2-dianteisopentadecanoylglycerol + L-Serine => Dianteisopentadecanoylphosphatidylserine + CMP + 2 H+ | cytosol | 2.7.8.8 | WP_244299963.1 | -
anteisopentadecanoyl-phosphatidylserine decarboxylase | 2 H+ + Dianteisopentadecanoylphosphatidylserine => Dianteisopentadecanoylphosphatidylethanolamine + CO2 | cytosol | 4.1.1.65 | WP_172620865.1 | -
anteisoheptadecanoyl-CDPdiacylglycerol-serine O-phosphatidyltransferase | CDP-1,2-dianteisoheptadecanoylglycerol + L-Serine => Dianteisoheptadecanoylphosphatidylserine + CMP + 2 H+ | cytosol | 2.7.8.8 | WP_244299963.1 | -
anteisoheptadecanoyl-phosphatidylserine decarboxylase | 2 H+ + Dianteisoheptadecanoylphosphatidylserine => Dianteisoheptadecanoylphosphatidylethanolamine + CO2 | cytosol | 4.1.1.65 | WP_172620865.1 | -
Phosphatidylserine syntase (n-C18:0) | L-Serine + CDP-1,2-dioctadecanoylglycerol => CMP + 2 H+ + phosphatidylserine dioctadecanoyl | cytosol | 2.7.8.8 | WP_244299963.1 | -
Phosphatidylserine decarboxylase (n-C18:0) | phosphatidylserine dioctadecanoyl + 2 H+ => phosphatidylethanolamine dioctadecanoyl + CO2 | cytosol | 4.1.1.65 | WP_172620865.1 | -
Phosphatidylserine syntase (n-C12:0) | L-Serine + CDP-1,2-didodecanoylglycerol => CMP + 2 H+ + phosphatidylserine didodecanoyl | cytosol | 2.7.8.8 | WP_244299963.1 | -
Phosphatidylserine decarboxylase (n-C12:0) | phosphatidylserine didodecanoyl + 2 H+ => phosphatidylethanolamine didodecanoyl + CO2 | cytosol | 4.1.1.65 | WP_172620865.1 | -
isopentadecanoyl-CDPdiacylglycerol-serine O-phosphatidyltransferase | L-Serine + CDP-1,2-diisopentadecanoylglycerol => CMP + 2 H+ + Diisopentadecanoylphosphatidylserine | cytosol | 2.7.8.8 | WP_244299963.1 | -
isopentadecanoyl-phosphatidylserine decarboxylase | Diisopentadecanoylphosphatidylserine + 2 H+ => Diisopentadecanoylphosphatidylethanolamine + CO2 | cytosol | 4.1.1.65 | WP_172620865.1 | -
isoheptadecanoyl-CDPdiacylglycerol-serine O-phosphatidyltransferase | CDP-1,2-diisoheptadecanoylglycerol + L-Serine => Diisoheptadecanoylphosphatidylserine + CMP + 2 H+ | cytosol | 2.7.8.8 | WP_244299963.1 | -
isoheptadecanoyl-phosphatidylserine decarboxylase | 2 H+ + Diisoheptadecanoylphosphatidylserine => Diisoheptadecanoylphosphatidylethanolamine + CO2 | cytosol | 4.1.1.65 | WP_172620865.1 | -
Phosphatidylserine syntase (n-C18:1) | L-Serine + CDP-1,2-dioctadec-11-enoylglycerol => phosphatidylserine dioctadec-11-enoyl + CMP + 2 H+ | cytosol | 2.7.8.8 | WP_244299963.1 | -
Phosphatidylserine decarboxylase (n-C18:1) | 2 H+ + phosphatidylserine dioctadec-11-enoyl => phosphatidylethanolamine dioctadec-11-enoyl + CO2 | cytosol | 4.1.1.65 | WP_172620865.1 | -
Phosphatidylserine syntase (n-C16:0) | L-Serine + CDP-1,2-dihexadecanoylglycerol => CMP + 2 H+ + phosphatidylserine dihexadecanoyl | cytosol | 2.7.8.8 | WP_244299963.1 | -
Phosphatidylserine decarboxylase (n-C16:0) | phosphatidylserine dihexadecanoyl + 2 H+ => phosphatidylethanolamine dihexadecanoyl + CO2 | cytosol | 4.1.1.65 | WP_172620865.1 | -
anteisoheptadecanoyl-CDPdiacylglycerol:sn-glycerol-3-phosphate 3-phosphatidyltransferase | Glycerol-3-phosphate + CDP-1,2-dianteisoheptadecanoylglycerol <=> Dianteisoheptadecanoylphosphatidylglycerophosphate + CMP | cytosol | 2.7.8.5 | WP_143526790.1 | -
isoheptadecanoyl-CDPdiacylglycerol:sn-glycerol-3-phosphate 3-phosphatidyltransferase | Glycerol-3-phosphate + CDP-1,2-diisoheptadecanoylglycerol <=> Diisoheptadecanoylphosphatidylglycerophosphate + CMP | cytosol | 2.7.8.5 | WP_143526790.1 | -
glycerol-3-phosphate acyltransferase (C16:0) | Palmitoyl-ACP + 2 H+ + Glycerol-3-phosphate => 1-hexadecanoyl-sn-glycerol 3-phosphate + ACP | cytosol | 2.3.1.15 | WP_011564362.1 | -
isotetradecanoyl-CDPdiacylglycerol:sn-glycerol-3-phosphate 3-phosphatidyltransferase | Glycerol-3-phosphate + CDP-1,2-diisotetradecanoylglycerol <=> Diisotetradecanoylphosphatidylglycerophosphate + CMP | cytosol | 2.7.8.5 | WP_143526790.1 | -
Phosphatidylglycerol synthase (n-C12:0) | Glycerol-3-phosphate + CDP-1,2-didodecanoylglycerol <=> Phosphatidylglycerophosphate didodecanoyl + CMP | cytosol | 2.7.8.5 | WP_143526790.1 | -
Phosphatidylglycerol synthase (n-C16:1) | Glycerol-3-phosphate + CDP-1,2-dihexadec-9-enoylglycerol <=> Phosphatidylglycerophosphate dihexadec-9-enoyl + CMP | cytosol | 2.7.8.5 | WP_143526790.1 | -
NADH dehydrogenase (menaquinone-8 & 0 protons) | Menaquinone 8 + NADH + H+ => Menaquinol 8 + NAD | cytosol | 1.6.5.3 | WP_244299829.1 or WP_244299836.1 or WP_172620620.1 | -
13-methyl-3-oxo-tetra-decanoyl-ACP:NADP+ oxidoreductase | 13-methyl-3-oxo-tetra-decanoyl-ACP + NADPH + H+ <=> 13-methyl-3-hydroxy-tetra-decanoyl-ACP + NADP | cytosol | 1.1.1.0 | WP_143528720.1 or WP_143528504.1 or WP_172620890.1 | -
13-methyl-3-hydroxy-tetra-decanoyl-ACP hydro-lyase | 13-methyl-3-hydroxy-tetra-decanoyl-ACP <=> H2O + 13-methyl-trans-tetra-dec-2-enoyl-ACP | cytosol | 4.2.1.0 | WP_143526935.1 | -
13-methyl-trans-tetra-dec-2-enoyl-ACP:NAD+ oxidoreductase (A-specific) | 13-methyl-trans-tetra-dec-2-enoyl-ACP + NADH + H+ => 13-methyl-tetra-decanoyl-ACP + NAD | cytosol | 1.3.1.0 | WP_143526443.1 | -
8-methyl-3-oxo-nonanoyl-ACP:NADP+ oxidoreductase | 8-methyl-3-oxo-nonanoyl-ACP + NADPH + H+ <=> 8-methyl-3-hydroxy-nonanoyl-ACP + NADP | cytosol | 1.1.1.0 | WP_143528720.1 or WP_143528504.1 or WP_172620890.1 | -
NAD kinase (dTTP) | TTP + NAD => dTDP + NADP + H+ | cytosol | 2.7.1.23 | WP_143527002.1 | -
palmitoyl-lipoteichoic acid synthesis (n=24), linked, N-acetylglucosamine substituted | Palmitoyllipoteichoic acid (n=24), linked, unsubstituted + 24 UDP-N-acetylglucosamine <=> Palmitoyllipoteichoic acid (n=24), linked, N-acetyl-D-glucosamine + 24 UDP | cytosol | 2.7.8.- | WP_143528635.1 | -
methionyl aminopeptidase | gly-pro-L + H2O => L-Proline + Glycine | cytosol | - | WP_143527549.1 or WP_172620622.1 | -
proline oxidase | L-Proline + Ubiquinone-8 => H+ + 1-Pyrroline-5-carboxylate + Ubiquinol-8 | cytosol | 1.5.1.2 | WP_143528743.1 | -
FACOAL150(anteiso) | fa4 + ATP + CoA => fa4coa + PPi + AMP | cytosol | 6.2.1.3 | WP_143527489.1 or WP_143527737.1 or WP_197735560.1 or WP_143527855.1 or WP_197735559.1 or WP_197735583.1 or WP_244299771.1 or WP_143527260.1 or WP_143527767.1 | -
isotetradecanoyl-phosphatidate cytidylyltransferase | 1,2-diisotetradecanoyl-sn-glycerol 3-phosphate + CTP => PPi + H+ + CDP-1,2-diisotetradecanoylglycerol | cytosol | 2.7.7.41 | WP_143526955.1 | -
pyruvate ferredoxin oxidoreductase | Reducedferredoxin + CO2 + Acetyl-CoA + H+ <=> Oxidizedferredoxin + CoA + Pyruvate | cytosol | 1.2.7.1 | WP_143526495.1 or WP_143526497.1 or WP_143526495.1 or WP_143526496.1 | -
UTP:pyruvate 2-O-phosphotransferase | UTP + Pyruvate => UDP + Phosphoenolpyruvate + H+ | cytosol | 2.7.1.40 | WP_143526489.1 | -
CTP:pyruvate 2-O-phosphotransferase | Pyruvate + CTP => Phosphoenolpyruvate + H+ + CDP | cytosol | 2.7.1.40 | WP_143526489.1 | -
D-Amino acid dehydrogenase | H2O + FAD + H+ + D-Alanine <=> NH3 + Pyruvate + FADH2 | cytosol | 1.4.99.1 | WP_143528312.1 | -
anteisopentadecanoyl-lipoteichoic acid synthesis (n=24), linked, N-acetylglucosamine substituted | Anteisopentadecanoyllipoteichoic acid (n=24), linked, unsubstituted + 24 UDP-N-acetylglucosamine <=> Anteisopentadecanoyllipoteichoic acid (n=24), linked, N-acetyl-D-glucosamine + 24 UDP | cytosol | 2.7.8.- | WP_143528635.1 | -
8-methyl-trans-dec-2-enoyl-ACP:NAD+ oxidoreductase (A-specific) | 8-methyl-trans-dec-2-enoyl-ACP + NADH + H+ => 8-methyl-decanoyl-ACP + NAD | cytosol | 1.3.1.0 | WP_143526443.1 | -
14-methyl-trans-pentadec-2-enoyl-ACP:NAD+ oxidoreductase (A-specific) | 14-methyl-trans-pentadec-2-enoyl-ACP + NADH + H+ => 14-methyl-pentadecanoyl-ACP + NAD | cytosol | 1.3.1.0 | WP_143526443.1 | -
4-methyl-3-oxo-pentanoyl-ACP:NADP+ oxidoreductase | 4-methyl-3-oxo-pentanoyl-ACP + NADPH + H+ <=> 4-methyl-3-hydroxy-pentanoyl-ACP + NADP | cytosol | 1.1.1.0 | WP_143528720.1 or WP_143528504.1 or WP_172620890.1 | -
10-methyl-3-oxo-undecanoyl-ACP:NADP+ oxidoreductase | 10-methyl-3-oxo-undecanoyl-ACP + NADPH + H+ <=> 10-methyl-3-hydroxy-undecanoyl-ACP + NADP | cytosol | 1.1.1.0 | WP_143528720.1 or WP_143528504.1 or WP_172620890.1 | -
5-methyl-3-oxo-hexanoyl-ACP:NADP+ oxidoreductase | 5-methyl-3-oxo-hexanoyl-ACP + NADPH + H+ <=> 5-methyl-3-hydroxy-hexanoyl-ACP + NADP | cytosol | 1.1.1.0 | WP_143528720.1 or WP_143528504.1 or WP_172620890.1 | -
Undecaprenyl-diphospho-N-acetylmuramoyl-(N-acetylglucosamine)- | Undecaprenyl-diphospho-N-acetylmuramoyl-(N-acetylglucosamine)-L-alanyl-D-glutamyl-L-lysyl-D-alanyl-D-alanine + ATP + NH3 => Undecaprenyl-diphospho-N-acetylmuramoyl-(N-acetylglucosamine)-L-alanyl-D-glutaminyl-L-lysyl-D-alanyl-D-alanine + ADP + Phosphate + H+ | cytosol | 6.3.1.2 | WP_143526704.1 | -
myo-Inositol-1-phosphate synthase | Inositol 1-phosphate <=> D-glucose-6-phosphate | cytosol | - | WP_143529098.1 or WP_143526786.1 | -
D-glucose-6-phosphate aldose-ketose-isomerase | D-glucose-6-phosphate <=> D-fructose-6-phosphate | cytosol | 5.3.1.9 | WP_143528010.1 | -
D-mannose-6-phosphate aldose-ketose-isomerase | D-mannose-6-phosphate <=> D-fructose-6-phosphate | cytosol | 5.3.1.8 | WP_143528318.1 or WP_244299670.1 | -
10-methyl-trans-undec-2-enoyl-ACP:NAD+ oxidoreductase (A-specific) | 10-methyl-trans-undec-2-enoyl-ACP + NADH + H+ => 10-methyl-undecanoyl-ACP + NAD | cytosol | 1.3.1.0 | WP_143526443.1 | -
6-methyl-trans-hept-2-enoyl-ACP:NAD+ oxidoreductase (A-specific) | 6-methyl-trans-hept-2-enoyl-ACP + NADH + H+ => 6-methyl-heptanoyl-ACP + NAD | cytosol | 1.3.1.0 | WP_143526443.1 | -
guanylate kinase (GMP:dATP) | dATP + H+ + GMP <=> dADP + GDP | cytosol | - | WP_143527020.1 | -
RNA transcription | => RNA transcription | cytosol | - | (WP_143527574.1 or WP_244299883.1) and WP_172620831.1 and WP_143526938.1 and (WP_143526464.1 or WP_143526803.1 or WP_143527673.1 or WP_172620900.1 or WP_143527969.1 or WP_143526592.1) and WP_244299925.1 and (WP_143527574.1 or WP_244299883.1) and WP_143526961.1 | -
murein D,D-carboxypeptidase (murein5p4p) (periplasm) | two linked disacharide pentapeptide and tetrapeptide murein units (uncrosslinked, middle of chain) + H2O <=> D-Alanine + two linked disacharide tetrapeptide murein units (uncrosslinked, middle of chain) | cytosol | 3.4.16.4 | WP_143527657.1 or WP_143528694.1 | -
murein D,D-carboxypeptidase (murein5px4p) (periplasm) | two disacharide linked murein units, pentapeptide crosslinked tetrapeptide (A2pm->D-ala) (middle of chain) + H2O <=> D-Alanine + two disacharide linked murein units, tetrapeptide corsslinked tetrapeptide (A2pm->D-ala) (middle of chain) | cytosol | 3.4.16.4 | WP_143527657.1 or WP_143528694.1 | -